A KEGG organism pathway
Organism: Klebsiella pneumoniae Kp52.145 (Prokaryotes > Bacteria > Enterobacteria > Klebsiella) (part 2 of 2)
Genes are placed on KEGG's reference pathway by orthology. The organism may not use every step.

Reaction sequence 11:
(3) 2-Oxo-3-hydroxy-4-phosphobutanoate <=> O-Phospho-4-hydroxy-L-threonine. O-Phospho-4-hydroxy-L-threonine + 2-Oxoglutarate <=> 2-Oxo-3-hydroxy-4-phosphobutanoate + L-Glutamate (R05085, EC 2.6.1.52). Catalysed by phosphoserine aminotransferase: serC (BN49_2034).
(4) O-Phospho-4-hydroxy-L-threonine => 2-Amino-3-oxo-4-phosphonooxybutyrate. O-Phospho-4-hydroxy-L-threonine + NAD+ <=> 2-Amino-3-oxo-4-phosphonooxybutyrate + NADH + H+ (R05681, EC 1.1.1.262). Catalysed by 4-hydroxythreonine-4-phosphate dehydrogenase: pdxA1 (BN49_4291).
(5) 2-Amino-3-oxo-4-phosphonooxybutyrate => 3-Amino-2-oxopropyl phosphate. 2-Amino-3-oxo-4-phosphonooxybutyrate <=> 3-Amino-2-oxopropyl phosphate + CO2 (R07406, EC 1.1.1.262). Catalysed by 4-hydroxythreonine-4-phosphate dehydrogenase: pdxA1.
(6) 3-Amino-2-oxopropyl phosphate => Pyridoxine phosphate. 3-Amino-2-oxopropyl phosphate + 1-Deoxy-D-xylulose 5-phosphate <=> Pyridoxine phosphate + Orthophosphate + 2 H2O (R05838, EC 2.6.99.2). Catalysed by pyridoxine 5-phosphate synthase: pdxJ (BN49_4098).
(7) Pyridoxine phosphate => Pyridoxal phosphate. Pyridoxine phosphate + Oxygen <=> Hydrogen peroxide + Pyridoxal phosphate (R00278, EC 1.4.3.5). Catalysed by pyridoxamine 5'-phosphate oxidase: pdxH (BN49_3072).

Reaction sequence 12:
(1) L-Glutamine => Carbamoyl phosphate. 2 ATP + L-Glutamine + HCO3- + H2O <=> 2 ADP + Orthophosphate + L-Glutamate + Carbamoyl phosphate (R00575, EC 6.3.5.5). Catalysed by carbamoyl-phosphate synthase large subunit: carB (BN49_4299); carbamoyl-phosphate synthase small subunit: carA (BN49_4300).
(2) Carbamoyl phosphate => N-Carbamoyl-L-aspartate. Carbamoyl phosphate + L-Aspartate <=> Orthophosphate + N-Carbamoyl-L-aspartate (R01397, EC 2.1.3.2). Catalysed by aspartate carbamoyltransferase catalytic subunit: pyrB (BN49_4780); aspartate carbamoyltransferase regulatory subunit: pyrI (BN49_4781).
(3) N-Carbamoyl-L-aspartate => (S)-Dihydroorotate. (S)-Dihydroorotate + H2O <=> N-Carbamoyl-L-aspartate (R01993, EC 3.5.2.3). Catalysed by dihydroorotase: pyrC (BN49_2161), unnamed protein product (BN49_3557), unnamed protein product (BN49_4799).
(4) (S)-Dihydroorotate => Orotate. (S)-Dihydroorotate + Quinone <=> Orotate + Hydroquinone (R01868, EC 1.3.5.2). Catalysed by dihydroorotate dehydrogenase: pyrD (BN49_2069).
(5) Orotate + 5-Phospho-alpha-D-ribose 1-diphosphate => Orotidine 5'-phosphate. Orotidine 5'-phosphate + Diphosphate <=> Orotate + 5-Phospho-alpha-D-ribose 1-diphosphate (R01870, EC 2.4.2.10). Catalysed by orotate phosphoribosyltransferase: pyrE (BN49_0123).
(6) Orotidine 5'-phosphate => UMP. Orotidine 5'-phosphate <=> UMP + CO2 (R00965, EC 4.1.1.23). Catalysed by orotidine-5'-phosphate decarboxylase: pyrF (BN49_2416).

Reaction sequence 13:
(1) UMP <=> UDP. ATP + UMP <=> ADP + UDP (R00158, EC 2.7.4.22). Catalysed by uridylate kinase: pyrH (BN49_4153).
(2) UDP <=> UTP. ATP + UDP <=> ADP + UTP (R00156, EC 2.7.4.6). Catalysed by nucleoside-diphosphate kinase: ndk (BN49_4057).
(3) UTP => CTP. ATP + UTP + Ammonia <=> ADP + Orthophosphate + CTP (R00571, EC 6.3.4.2). Catalysed by CTP synthase: pyrG (BN49_0990). Alternatively: ATP + UTP + L-Glutamine + H2O <=> ADP + Orthophosphate + CTP + L-Glutamate (R00573, EC 6.3.4.2). Catalysed by CTP synthase: pyrG.
(4) CTP <=> CDP. ATP + CDP <=> ADP + CTP (R00570, EC 2.7.4.6). Catalysed by nucleoside-diphosphate kinase: ndk.

Reaction sequence 14:
(1) L-Aspartate => Iminoaspartate. L-Aspartate + Oxygen <=> Iminoaspartate + Hydrogen peroxide (R00481, EC 1.4.3.16). Catalysed by L-aspartate oxidase: nadB (BN49_4108).
(2) Iminoaspartate => Quinolinate. Quinolinate + 2 H2O + Orthophosphate <=> Iminoaspartate + Glycerone phosphate (R04292, EC 2.5.1.72). Catalysed by quinolinate synthase: nadA (BN49_1802).
(3) Quinolinate => Nicotinate D-ribonucleotide. Nicotinate D-ribonucleotide + Diphosphate + CO2 <=> Quinolinate + 5-Phospho-alpha-D-ribose 1-diphosphate (R03348, EC 2.4.2.19). Catalysed by nicotinate-nucleotide pyrophosphorylase (carboxylating): nadC (BN49_4229).
(4) Nicotinate D-ribonucleotide => Deamino-NAD+. ATP + Nicotinate D-ribonucleotide <=> Diphosphate + Deamino-NAD+ (R03005, EC 2.7.7.18). Catalysed by nicotinate-nucleotide adenylyltransferase: nadD (BN49_1731).
(5) Deamino-NAD+ => NAD+. ATP + Deamino-NAD+ + Ammonia <=> AMP + Diphosphate + NAD+ (R00189, EC 6.3.1.5). Catalysed by NAD+ synthase: nadE (BN49_2364).

Reaction sequence 15:
(1) L-Valine <=> 3-Methyl-2-oxobutanoic acid. L-Valine + 2-Oxoglutarate <=> 3-Methyl-2-oxobutanoic acid + L-Glutamate (R01214, EC 2.6.1.42). Catalysed by branched-chain amino acid aminotransferase: ilvE (BN49_4590).
(2) 3-Methyl-2-oxobutanoic acid => 2-Dehydropantoate. 5,10-Methylenetetrahydrofolate + 3-Methyl-2-oxobutanoic acid + H2O <=> Tetrahydrofolate + 2-Dehydropantoate (R01226, EC 2.1.2.11). Catalysed by 3-methyl-2-oxobutanoate hydroxymethyltransferase: panB (BN49_4199).
(3) 2-Dehydropantoate => (R)-Pantoate. (R)-Pantoate + NADP+ <=> 2-Dehydropantoate + NADPH + H+ (R02472, EC 1.1.1.169). Catalysed by 2-dehydropantoate 2-reductase: panE (BN49_1352), unnamed protein product (BN49_2516), panE2 (BN49_3647).
(4) New starting compound: L-Aspartate => beta-Alanine. L-Aspartate <=> beta-Alanine + CO2 (R00489, EC 4.1.1.11). Catalysed by aspartate 1-decarboxylase: panD (BN49_4201).
(5) (R)-Pantoate + beta-Alanine => Pantothenate. ATP + (R)-Pantoate + beta-Alanine <=> AMP + Diphosphate + Pantothenate (R02473, EC 6.3.2.1). Catalysed by pantoate--beta-alanine ligase: panC (BN49_4200).

Reaction sequence 16:
(1) Pantothenate => D-4'-Phosphopantothenate. ATP + Pantothenate <=> ADP + D-4'-Phosphopantothenate (R03018, EC 2.7.1.33). Catalysed by type I pantothenate kinase: coaA (BN49_4484).
(2) D-4'-Phosphopantothenate => (R)-4'-Phosphopantothenoyl-L-cysteine. CTP + D-4'-Phosphopantothenate + L-Cysteine <=> CMP + Diphosphate + (R)-4'-Phosphopantothenoyl-L-cysteine (R04231, EC 6.3.2.5). Catalysed by phosphopantothenoylcysteine decarboxylase / phosphopantothenate---cysteine ligase: dfp (BN49_0126).
(3) (R)-4'-Phosphopantothenoyl-L-cysteine => Pantetheine 4'-phosphate. (R)-4'-Phosphopantothenoyl-L-cysteine <=> Pantetheine 4'-phosphate + CO2 (R03269, EC 4.1.1.36). Catalysed by phosphopantothenoylcysteine decarboxylase / phosphopantothenate---cysteine ligase: dfp.
(4) Pantetheine 4'-phosphate => Dephospho-CoA. ATP + Pantetheine 4'-phosphate <=> Diphosphate + Dephospho-CoA (R03035, EC 2.7.7.3). Catalysed by pantetheine-phosphate adenylyltransferase: coaD (BN49_0136).
(5) Dephospho-CoA => CoA. ATP + Dephospho-CoA <=> ADP + CoA (R00130, EC 2.7.1.24). Catalysed by dephospho-CoA kinase: coaE (BN49_4234).

Reaction sequence 17:
(1) Pimeloyl-[acyl-carrier protein] => 8-Amino-7-oxononanoate. Pimeloyl-[acyl-carrier protein] + L-Alanine <=> 8-Amino-7-oxononanoate + Acyl-carrier protein + CO2 (R10124, EC 2.3.1.47). Catalysed by 8-amino-7-oxononanoate synthase: bioF (BN49_1847).
(2) New starting compound: Pimeloyl-CoA => 8-Amino-7-oxononanoate. Pimeloyl-CoA + L-Alanine <=> 8-Amino-7-oxononanoate + CoA + CO2 (R03210, EC 2.3.1.47). Catalysed by 8-amino-7-oxononanoate synthase: bioF.
(3) 8-Amino-7-oxononanoate => 7,8-Diaminononanoate. S-Adenosyl-L-methionine + 8-Amino-7-oxononanoate <=> S-Adenosyl-4-methylthio-2-oxobutanoate + 7,8-Diaminononanoate (R03231, EC 2.6.1.62). Catalysed by adenosylmethionine---8-amino-7-oxononanoate aminotransferase: bioA (BN49_1845).
(4) 7,8-Diaminononanoate => Dethiobiotin. ATP + 7,8-Diaminononanoate + CO2 <=> ADP + Orthophosphate + Dethiobiotin (R03182, EC 6.3.3.3). Catalysed by dethiobiotin synthetase: bioD (BN49_1849), bioD2 (BN49_2685).
(5) Dethiobiotin => Biotin. Dethiobiotin + Sulfur donor + 2 S-Adenosyl-L-methionine + 2 e- + 2 H+ <=> Biotin + 2 L-Methionine + 2 5'-Deoxyadenosine (R01078, EC 2.8.1.6). Catalysed by biotin synthase: bioB (BN49_1846).

Reaction sequence 18:
(1) GTP => (8S)-3',8-Cyclo-7,8-dihydroguanosine 5'-triphosphate. GTP + S-Adenosyl-L-methionine + Reduced acceptor <=> (8S)-3',8-Cyclo-7,8-dihydroguanosine 5'-triphosphate + 5'-Deoxyadenosine + L-Methionine + Acceptor (R09394, EC 4.1.99.22). Catalysed by GTP 3',8-cyclase: moaA (BN49_1858).
(2) (8S)-3',8-Cyclo-7,8-dihydroguanosine 5'-triphosphate => Precursor Z. (8S)-3',8-Cyclo-7,8-dihydroguanosine 5'-triphosphate + H2O <=> Precursor Z + Diphosphate (R11372, EC 4.6.1.17). Catalysed by cyclic pyranopterin monophosphate synthase: moaC (BN49_1860).
(3) Precursor Z => Molybdopterin. Precursor Z + 2 Thiocarboxy-[sulfur-carrier protein] <=> Molybdopterin + 2 Sulfur-carrier protein (R09395, EC 2.8.1.12). Catalysed by molybdopterin synthase catalytic subunit: moaE2 (BN49_1862).
(4) Molybdopterin => Adenylated molybdopterin. ATP + Molybdopterin <=> Diphosphate + Adenylated molybdopterin (R09726, EC 2.7.7.75). Catalysed by molybdopterin adenylyltransferase: moaB (BN49_1859); molybdopterin adenylyltransferase: mog (BN49_4331).
(5) Adenylated molybdopterin => Molybdoenzyme molybdenum cofactor. Adenylated molybdopterin + Molybdate <=> Molybdoenzyme molybdenum cofactor + AMP + H2O (R09735, EC 2.10.1.1). Catalysed by molybdopterin molybdotransferase: moeA (BN49_1911).

Reaction sequence 19:
(1) IMP => N6-(1,2-Dicarboxyethyl)-AMP. GTP + IMP + L-Aspartate <=> GDP + Orthophosphate + N6-(1,2-Dicarboxyethyl)-AMP (R01135, EC 6.3.4.4). Catalysed by adenylosuccinate synthase: purA (BN49_4856).
(2) N6-(1,2-Dicarboxyethyl)-AMP => AMP. N6-(1,2-Dicarboxyethyl)-AMP <=> Fumarate + AMP (R01083, EC 4.3.2.2). Catalysed by adenylosuccinate lyase: purB (BN49_2228).
(3) AMP => ADP. ATP + AMP <=> 2 ADP (R00127, EC 2.7.4.3). Catalysed by adenylate kinase: adk (BN49_1431).
(4) ADP => ATP. ATP + NDP <=> ADP + Nucleoside triphosphate (R00331, EC 2.7.4.6). Catalysed by nucleoside-diphosphate kinase: ndk.

Reaction sequence 20:
(1) Octanoyl-[acp] => [Lipoyl-carrier protein E2]-N6-octanoyl-L-lysine. Octanoyl-[acp] + Lipoyl-carrier protein E2 <=> [Lipoyl-carrier protein E2]-N6-octanoyl-L-lysine + Acyl-carrier protein (R12427, EC 2.3.1.181). Catalysed by lipoyl(octanoyl) transferase: lipB (BN49_1722).
(2) [Lipoyl-carrier protein E2]-N6-octanoyl-L-lysine => Enzyme N6-(dihydrolipoyl)lysine. [Lipoyl-carrier protein E2]-N6-octanoyl-L-lysine + [Fe-S] cluster scaffold protein carrying a [4Fe-4S]2+ cluster + 2 S-Adenosyl-L-methionine + 2 Reduced [2Fe-2S] ferredoxin + 8 H+ <=> Enzyme N6-(dihydrolipoyl)lysine + [Fe-S] cluster scaffold protein + 2 Hydrogen sulfide + 4 Fe2+ + 2 L-Methionine + 2 5'-Deoxyadenosine + 2 Oxidized [2Fe-2S] ferredoxin (R12423, EC 2.8.1.8). Catalysed by lipoyl synthase: lipA (BN49_1719).
(3) From the substrate of step 1: Octanoyl-[acp] => [Glycine cleavage system H]-N6-octanoyl-L-lysine. Octanoyl-[acp] + Glycine cleavage system H <=> [Glycine cleavage system H]-N6-octanoyl-L-lysine + Acyl-carrier protein (R12428, EC 2.3.1.181). Catalysed by lipoyl(octanoyl) transferase: lipB.
(4) [Glycine cleavage system H]-N6-octanoyl-L-lysine => Dihydrolipoylprotein. [Glycine cleavage system H]-N6-octanoyl-L-lysine + [Fe-S] cluster scaffold protein carrying a [4Fe-4S]2+ cluster + 2 S-Adenosyl-L-methionine + 2 Reduced [2Fe-2S] ferredoxin + 8 H+ <=> Dihydrolipoylprotein + [Fe-S] cluster scaffold protein + 2 Hydrogen sulfide + 4 Fe2+ + 2 L-Methionine + 2 5'-Deoxyadenosine + 2 Oxidized [2Fe-2S] ferredoxin (R12424, EC 2.8.1.8). Catalysed by lipoyl synthase: lipA.

Reaction sequence 21:
(1) L-Glutamate => gamma-L-Glutamyl-L-cysteine. ATP + L-Glutamate + L-Cysteine <=> ADP + Orthophosphate + gamma-L-Glutamyl-L-cysteine (R00894, EC 6.3.2.2). Catalysed by glutamate---cysteine ligase: gshA (BN49_1104).
(2) gamma-L-Glutamyl-L-cysteine => Glutathione. ATP + gamma-L-Glutamyl-L-cysteine + Glycine <=> ADP + Orthophosphate + Glutathione (R00497, EC 6.3.2.3). Catalysed by glutathione synthase: gshB (BN49_0722).

Reaction sequence 22:
(1) Uroporphyrinogen III => Precorrin 2. Reaction R03194 (cysG2, cysG1, hemX), as in step 6 of reaction sequence 9.
(2) Precorrin 2 => Sirohydrochlorin. Reaction R03947 (cysG2, cysG1), as in step 7 of reaction sequence 9.
(3) Sirohydrochlorin => Cobalt-sirohydrochlorin. Sirohydrochlorin + Cobalt ion <=> Cobalt-sirohydrochlorin + 2 H+ (R05807, EC 4.99.1.3). Catalysed by sirohydrochlorin cobaltochelatase: cbiK (BN49_0918).
(4) Cobalt-sirohydrochlorin => Cobalt-factor III. Cobalt-sirohydrochlorin + S-Adenosyl-L-methionine <=> Cobalt-factor III + S-Adenosyl-L-homocysteine (R05808, EC 2.1.1.151). Catalysed by precorrin-2/cobalt-factor-2 C20-methyltransferase: cbiL (BN49_0919).
(5) Cobalt-factor III => Cobalt-precorrin 4. S-Adenosyl-L-methionine + Cobalt-factor III + Reduced acceptor <=> S-Adenosyl-L-homocysteine + Cobalt-precorrin 4 + Acceptor (R11580, EC 2.1.1.272). Catalysed by precorrin-3B C17-methyltransferase / cobalt-factor III methyltransferase: cbiH (BN49_0916).
(6) Cobalt-precorrin 4 => Cobalt-precorrin 5A. Cobalt-precorrin 4 + S-Adenosyl-L-methionine <=> Cobalt-precorrin 5A + S-Adenosyl-L-homocysteine (R05810, EC 2.1.1.271). Catalysed by precorrin-4/cobalt-precorrin-4 C11-methyltransferase: cbiF (BN49_0914).
(7) Cobalt-precorrin 5A => Cobalt-precorrin 5B. Cobalt-precorrin 5A + H2O <=> Cobalt-precorrin 5B + Acetaldehyde (R07772, EC 3.7.1.12). Catalysed by cobalt-precorrin 5A hydrolase: cbiG (BN49_0915).
(8) Cobalt-precorrin 5B => Cobalt-precorrin 6. Cobalt-precorrin 5B + S-Adenosyl-L-methionine <=> Cobalt-precorrin 6 + S-Adenosyl-L-homocysteine (R07773, EC 2.1.1.195). Catalysed by cobalt-precorrin-5B (C1)-methyltransferase: cbiD (BN49_0911).
(9) Cobalt-precorrin 6 => Cobalt-dihydro-precorrin 6. Cobalt-precorrin 6 + NADH + H+ <=> Cobalt-dihydro-precorrin 6 + NAD+ (R05812, EC 1.3.1.106). Catalysed by precorrin-6A/cobalt-precorrin-6A reductase: cbiJ (BN49_0917).
(10) Cobalt-dihydro-precorrin 6 => Cobalt-precorrin 7. Cobalt-dihydro-precorrin 6 + S-Adenosyl-L-methionine <=> Cobalt-precorrin 7 + S-Adenosyl-L-homocysteine + CO2 (R07774, EC 2.1.1.196). Catalysed by cobalt-precorrin-6B (C15)-methyltransferase: cbiT (BN49_0913).
(11) Cobalt-precorrin 7 => Cobalt-precorrin 8. Cobalt-precorrin 7 + S-Adenosyl-L-methionine <=> Cobalt-precorrin 8 + S-Adenosyl-L-homocysteine (R07775, EC 2.1.1.289). Catalysed by cobalt-precorrin-7 (C5)-methyltransferase: cbiE (BN49_0912).
(12) Cobalt-precorrin 8 <=> Cobyrinate (R05814, EC 5.4.99.60). Catalysed by precorrin-8X/cobalt-precorrin-8 methylmutase: cbiC (BN49_0910).
(13) Cobyrinate => Cob(II)yrinate a,c diamide. Cobyrinate + 2 L-Glutamine + 2 ATP + 2 H2O <=> Cob(II)yrinate a,c diamide + 2 L-Glutamate + 2 ADP + 2 Orthophosphate (R05815, EC 6.3.5.11). Catalysed by cobyrinic acid a,c-diamide synthase: cbiA (BN49_0908).

Reaction sequence 23 (genes listed for only part of it):
(1) Uroporphyrinogen III => Precorrin 2. Reaction R03194 (cysG2, cysG1, hemX), as in step 6 of reaction sequence 9.
(2) Precorrin 2 => Precorrin 3A. S-Adenosyl-L-methionine + Precorrin 2 <=> S-Adenosyl-L-homocysteine + Precorrin 3A + H+ (R03948, EC 2.1.1.130). Catalysed by precorrin-2/cobalt-factor-2 C20-methyltransferase: cbiL.
(3) Precorrin 3A => Precorrin 3B. Reaction R05217. No gene is listed for this step.
(4) Precorrin 3B => Precorrin 4. S-Adenosyl-L-methionine + Precorrin 3B <=> S-Adenosyl-L-homocysteine + Precorrin 4 (R05180, EC 2.1.1.131). Catalysed by precorrin-3B C17-methyltransferase / cobalt-factor III methyltransferase: cbiH.
(5) Precorrin 4 => Precorrin 5. S-Adenosyl-L-methionine + Precorrin 4 <=> S-Adenosyl-L-homocysteine + Precorrin 5 (R05181, EC 2.1.1.133). Catalysed by precorrin-4/cobalt-precorrin-4 C11-methyltransferase: cbiF.
(6) Precorrin 5 => Precorrin 6X. Reaction R05219. No gene is listed for this step.
(7) Precorrin 6X => Precorrin 6Y. Precorrin 6Y + NADP+ <=> Precorrin 6X + NADPH + H+ (R05150, EC 1.3.1.54). Catalysed by precorrin-6A/cobalt-precorrin-6A reductase: cbiJ.
(8) Precorrin 6Y => Precorrin 8X. Reaction R05149. No gene is listed for this step.
(9) Precorrin 8X <=> Hydrogenobyrinate (R05177, EC 5.4.99.61). Catalysed by precorrin-8X/cobalt-precorrin-8 methylmutase: cbiC.
(10) Hydrogenobyrinate => Hydrogenobyrinate a,c diamide. Hydrogenobyrinate + 2 L-Glutamine + 2 ATP + 2 H2O <=> Hydrogenobyrinate a,c diamide + 2 Orthophosphate + 2 L-Glutamate + 2 ADP (R05224, EC 6.3.5.9). Catalysed by cobyrinic acid a,c-diamide synthase: cbiA.
(11) Hydrogenobyrinate a,c diamide => Cob(II)yrinate a,c diamide. Reaction R05227. No gene is listed for this step.

Reaction sequence 24 (genes listed for only part of it):
(1) Tetrahydrofolate => 5,10-Methylenetetrahydrofolate. 5,10-Methylenetetrahydrofolate + Glycine + H2O <=> Tetrahydrofolate + L-Serine (R00945, EC 2.1.2.1). Catalysed by glycine hydroxymethyltransferase: glyA (BN49_4085).
(2) 5,10-Methylenetetrahydrofolate <=> 5,10-Methenyltetrahydrofolate. 5,10-Methylenetetrahydrofolate + NADP+ <=> 5,10-Methenyltetrahydrofolate + NADPH (R01220, EC 1.5.1.5). Catalysed by methylenetetrahydrofolate dehydrogenase (NADP+) / methenyltetrahydrofolate cyclohydrolase: folD (BN49_1458).
(3) 5,10-Methenyltetrahydrofolate <=> 10-Formyltetrahydrofolate. 5,10-Methenyltetrahydrofolate + H2O <=> 10-Formyltetrahydrofolate + H+ (R01655, EC 3.5.4.9). Catalysed by methylenetetrahydrofolate dehydrogenase (NADP+) / methenyltetrahydrofolate cyclohydrolase: folD.
(4) 10-Formyltetrahydrofolate => Tetrahydrofolate. Reaction R00943. No gene is listed for this step.

Further reactions:
Coproporphyrin III => Fe-coproporphyrin III. Fe-coproporphyrin III + 2 H+ <=> Coproporphyrin III + Fe2+ (R11329, EC 4.99.1.9). Catalysed by protoporphyrin/coproporphyrin ferrochelatase: hemH.
D-Fructose 6-phosphate => D-Mannose 6-phosphate. D-Mannose 6-phosphate <=> D-Fructose 6-phosphate (R00772, EC 5.3.1.8). Catalysed by mannose-6-phosphate isomerase: manA (BN49_2577).
D-Glucose 1-phosphate => UDP-glucose. UTP + D-Glucose 1-phosphate <=> Diphosphate + UDP-glucose (R00289, EC 2.7.7.9). Catalysed by UTP--glucose-1-phosphate uridylyltransferase: galU (BN49_3311), galF (BN49_3731).
UDP-glucose => UDP-glucuronate. UDP-glucose + H2O + 2 NAD+ <=> UDP-glucuronate + 2 NADH + 2 H+ (R00286, EC 1.1.1.22). Catalysed by UDPglucose 6-dehydrogenase: ugd (BN49_3712).
Thiamin monophosphate => Thiamine. Thiamin monophosphate + H2O <=> Thiamine + Orthophosphate (R02135, EC 3.1.3.1). Catalysed by alkaline phosphatase: phoA.
8-Amino-7-(carboxyamino)nonanoate => Dethiobiotin. 8-Amino-7-(carboxyamino)nonanoate + ATP <=> Dethiobiotin + ADP + Orthophosphate (R12934, EC 6.3.3.3). Catalysed by dethiobiotin synthetase: bioD, bioD2.
Chorismate => 4-Amino-4-deoxychorismate. Chorismate + L-Glutamine <=> 4-Amino-4-deoxychorismate + L-Glutamate (R01716, EC 2.6.1.85). Catalysed by para-aminobenzoate synthetase component II: pabA (BN49_0371); para-aminobenzoate synthetase component I: pabB (BN49_3433).
4-Amino-4-deoxychorismate => 4-Aminobenzoate. 4-Amino-4-deoxychorismate <=> 4-Aminobenzoate + Pyruvate (R05553, EC 4.1.3.38). Catalysed by 4-amino-4-deoxychorismate lyase: pabC (BN49_2181).
Phylloquinone => Phylloquinol. Phylloquinone + NADH + H+ <=> Phylloquinol + NAD+ (R03816, EC 1.6.5.2). Catalysed by NAD(P)H dehydrogenase (quinone): unnamed protein product (BN49_4436); NAD(P)H dehydrogenase (quinone): wrbA (BN49_2118); NAD(P)H dehydrogenase (quinone): unnamed protein product (BN49_4828).
Heme => Heme O. Heme + H2O + trans,trans-Farnesyl diphosphate <=> Heme O + Diphosphate (R07411, EC 2.5.1.141). Catalysed by heme o synthase: cyoE (BN49_1364).
GTP => 7,8-Dihydroneopterin 3'-triphosphate. GTP + H2O <=> 7,8-Dihydroneopterin 3'-triphosphate + Formate (R00424, EC 3.5.4.16). Catalysed by GTP cyclohydrolase IA: folE; GTP cyclohydrolase IB: folE2.
7,8-Dihydroneopterin 3'-triphosphate => 6-Pyruvoyltetrahydropterin. 7,8-Dihydroneopterin 3'-triphosphate <=> 6-Pyruvoyltetrahydropterin + Triphosphate (R04286, EC 4.2.3.12). Catalysed by 6-pyruvoyltetrahydropterin/6-carboxytetrahydropterin synthase: queD (BN49_0994).
4-Methyl-5-(2-phosphooxyethyl)thiazole + 4-Amino-5-hydroxymethyl-2-methylpyrimidine diphosphate => Thiamin monophosphate. 4-Amino-5-hydroxymethyl-2-methylpyrimidine diphosphate + 4-Methyl-5-(2-phosphooxyethyl)thiazole <=> Diphosphate + Thiamin monophosphate (R03223, EC 2.5.1.3). Catalysed by thiamine-phosphate pyrophosphorylase: thiE.
Menaquinone => Menaquinol. Menaquinone + H+ + NADH <=> Menaquinol + NAD+ (R02964, EC 1.6.5.2). Catalysed by NAD(P)H dehydrogenase (quinone): unnamed protein product; NAD(P)H dehydrogenase (quinone): wrbA; NAD(P)H dehydrogenase (quinone): unnamed protein product.
NAD+ => NADP+. ATP + NAD+ <=> ADP + NADP+ (R00104, EC 2.7.1.23). Catalysed by NAD+ kinase: ppnK (BN49_1161).
Dihydrofolate <=> Folate. Dihydrofolate + NAD+ <=> Folate + NADH + H+ (R02235, EC 1.5.1.3). Catalysed by dihydrofolate reductase: folA.
Folate => Tetrahydrofolate. Tetrahydrofolate + 2 NAD+ <=> Folate + 2 NADH + 2 H+ (R00937, EC 1.5.1.3). Catalysed by dihydrofolate reductase: folA.
Tetrahydrofolate <=> THF-L-glutamate. ATP + Tetrahydrofolate + L-Glutamate <=> ADP + Orthophosphate + THF-L-glutamate (R00942, EC 6.3.2.17). Catalysed by dihydrofolate synthase / folylpolyglutamate synthase: folC.
Folate => Tetrahydrofolate. Tetrahydrofolate + 2 NADP+ <=> Folate + 2 NADPH + 2 H+ (R00940, EC 1.5.1.3). Catalysed by dihydrofolate reductase: folA.
Dihydrofolate <=> Folate. Dihydrofolate + NADP+ <=> Folate + NADPH + H+ (R02236, EC 1.5.1.3). Catalysed by dihydrofolate reductase: folA.
UDP-glucuronate <=> UDP-D-galacturonate (R01385, EC 5.1.3.6). Catalysed by UDP-glucuronate 4-epimerase: unnamed protein product (BN49_3711).
Thiamine => 5-(2-Hydroxyethyl)-4-methylthiazole + 4-Amino-5-hydroxymethyl-2-methylpyrimidine. Thiamine + H2O <=> 4-Amino-5-hydroxymethyl-2-methylpyrimidine + 5-(2-Hydroxyethyl)-4-methylthiazole + H+ (R02133, EC 3.5.99.2). Catalysed by thiaminase (transcriptional activator TenA): unnamed protein product (BN49_2820), unnamed protein product (BN49_2895).
4-Amino-5-hydroxymethyl-2-methylpyrimidine => 4-Amino-2-methyl-5-(phosphooxymethyl)pyrimidine. ATP + 4-Amino-5-hydroxymethyl-2-methylpyrimidine <=> ADP + 4-Amino-2-methyl-5-(phosphooxymethyl)pyrimidine (R03471, EC 2.7.1.49). Catalysed by hydroxymethylpyrimidine/phosphomethylpyrimidine kinase: thiD.
5-(2-Hydroxyethyl)-4-methylthiazole => 4-Methyl-5-(2-phosphooxyethyl)thiazole. ATP + 5-(2-Hydroxyethyl)-4-methylthiazole <=> ADP + 4-Methyl-5-(2-phosphooxyethyl)thiazole (R04448, EC 2.7.1.50). Catalysed by hydroxyethylthiazole kinase: thiM (BN49_3768).
Enzyme N6-(dihydrolipoyl)lysine <=> Enzyme N6-(lipoyl)lysine. Enzyme N6-(dihydrolipoyl)lysine + NAD+ <=> Enzyme N6-(lipoyl)lysine + NADH + H+ (R07618, EC 1.8.1.4). Catalysed by dihydrolipoyl dehydrogenase: lpd (BN49_1230), lpdA (BN49_4220).
Pyridoxal <=> Pyridoxal phosphate. ATP + Pyridoxal <=> ADP + Pyridoxal phosphate (R00174, EC 2.7.1.35). Catalysed by pyridoxine kinase: pdxY (BN49_3070), pdxK (BN49_3976).
L-Methionine => S-Adenosyl-L-methionine. Orthophosphate + Diphosphate + S-Adenosyl-L-methionine <=> ATP + L-Methionine + H2O (R00177, EC 2.5.1.6). Catalysed by S-adenosylmethionine synthetase: metK (BN49_0727).
Nicotinamide => Nicotinate. Nicotinamide + H2O <=> Nicotinate + Ammonia (R01268, EC 3.5.1.19). Catalysed by nicotinamidase/pyrazinamidase: pncA (BN49_2334).
Nicotinate => Nicotinate D-ribonucleotide. Nicotinate D-ribonucleotide + Diphosphate + ADP + Orthophosphate <=> Nicotinate + 5-Phospho-alpha-D-ribose 1-diphosphate + ATP + H2O + H+ (R01724, EC 6.3.4.21). Catalysed by nicotinate phosphoribosyltransferase: pncB (BN49_2062).
Cob(I)alamin => Cobamide coenzyme. ATP + Cob(I)alamin <=> Triphosphate + Cobamide coenzyme (R01492, EC 2.5.1.154, 2.5.1.17). Catalysed by cob(I)alamin adenosyltransferase: unnamed protein product; ethanolamine utilization cobalamin adenosyltransferase: eutT (BN49_4004); cob(I)alamin adenosyltransferase: btuR.
Pyridoxine <=> Pyridoxine phosphate. ATP + Pyridoxine <=> ADP + Pyridoxine phosphate (R01909, EC 2.7.1.35). Catalysed by pyridoxine kinase: pdxY, pdxK.
3-(4-Hydroxyphenyl)pyruvate => Homogentisate. 3-(4-Hydroxyphenyl)pyruvate + Oxygen <=> Homogentisate + CO2 (R02521, EC 1.13.11.27). Catalysed by 4-hydroxyphenylpyruvate dioxygenase: unnamed protein product (BN49_3235).
L-Cysteine => [Enzyme]-S-sulfanylcysteine. [Enzyme]-cysteine + L-Cysteine <=> [Enzyme]-S-sulfanylcysteine + L-Alanine (R07460, EC 2.8.1.7). Catalysed by cysteine desulfurase: iscS (BN49_4070).
Octanoic acid => [Lipoyl-carrier protein E2]-N6-octanoyl-L-lysine. ATP + Octanoic acid + Lipoyl-carrier protein E2 <=> [Lipoyl-carrier protein E2]-N6-octanoyl-L-lysine + AMP + Diphosphate (R12429, EC 6.3.1.20). Catalysed by lipoate---protein ligase: lplA (BN49_4355).
7,8-Dihydrobiopterin => Tetrahydrobiopterin. Tetrahydrobiopterin + NADP+ <=> 7,8-Dihydrobiopterin + NADPH + H+ (R11765, EC 1.5.1.3). Catalysed by dihydrofolate reductase: folA.
THF-polyglutamate <=> THF-polyglutamate. ATP + THF-polyglutamate(n) + L-Glutamate <=> ADP + Orthophosphate + THF-polyglutamate(n+1) (R04241, EC 6.3.2.17). Catalysed by dihydrofolate synthase / folylpolyglutamate synthase: folC.

Other genes on the map:
yhbT (BN49_0552): 2-(all-trans-polyprenyl)phenol 6-hydroxylase (prephenate) accessory factor UbiT [K24843]

Name of this pathway: Biosynthesis of cofactors - Klebsiella pneumoniae Kp52.145
KEGG pathway kpnk01240

Modules complete in this genome:
Riboflavin biosynthesis, plants and bacteria, GTP => riboflavin/FMN/FAD (M00125)
Tetrahydrofolate biosynthesis, GTP => THF (M00126)
Thiamine biosynthesis, prokaryotes, AIR (+ DXP/tyrosine) => TMP/TPP (M00127)
Adenine ribonucleotide biosynthesis, IMP => ADP,ATP (M00049)
De novo pyrimidine biosynthesis, glutamine (+ PRPP) => UMP (M00051)
Pyrimidine ribonucleotide biosynthesis, UMP => UDP/UTP,CDP/CTP (M00052)
NAD biosynthesis, aspartate => quinolinate => NAD (M00115)
Menaquinone biosynthesis, chorismate (+ polyprenyl-PP) => menaquinol (M00116)
Ubiquinone biosynthesis, prokaryotes, chorismate (+ polyprenyl-PP) => ubiquinol (M00117)
Glutathione biosynthesis, glutamate => glutathione (M00118)
Pantothenate biosynthesis, valine/L-aspartate => pantothenate (M00119)
Coenzyme A biosynthesis, pantothenate => CoA (M00120)
Heme biosynthesis, plants and bacteria, glutamate => heme (M00121)
Cobalamin biosynthesis, cobyrinate a,c-diamide => cobalamin (M00122)
Biotin biosynthesis, pimeloyl-ACP/CoA => biotin (M00123)
Pyridoxal phosphate biosynthesis, erythrose-4P => pyridoxal-P (M00124)
Pimeloyl-ACP biosynthesis, BioC-BioH pathway, malonyl-ACP => pimeloyl-ACP (M00572)
Siroheme biosynthesis, glutamyl-tRNA => siroheme (M00846)
Lipoic acid biosynthesis, plants and bacteria, octanoyl-ACP => dihydrolipoyl-E2/H (M00881)
Molybdenum cofactor biosynthesis, GTP => molybdenum cofactor (M00880)
Ubiquinone biosynthesis, O2-independent, prokaryotes, chorismate (+ polyprenyl-PP) => ubiquinol (M00989)
